Glycerolipid metabolism in Mycobacterium komanii GPK 1020
Subsystem of EMBL GEMs Mycobacterium komanii GPK 1020, a genome-scale metabolic model of Mycobacterium komanii GPK 1020. It holds 3 reactions and 5 genes.
The model file names no subsystems; reactions are grouped by the subsystem or pathway that their identifiers have in BiGG, VMH, KEGG or MetaCyc, so a group may be only a fragment of its pathway.

1. Alcohol dehydrogenase  glycerol  NADP (ALCD19y), EC 1.1.1.72
   D-Glyceraldehyde + H+ + NADPH → Glycerol + NADP+  (cytosol)
   Genes: WP_090277717.1 or WP_090279045.1

2. Dihydroxyacetone kinase (DHAK), EC 2.7.1.29
   ATP + Dihydroxyacetone → ADP + Dihydroxyacetone phosphate + H+  (cytosol)
   Genes: WP_090275743.1

3. D-Glyceraldehyde dehydrogenase (GLYALDDr), EC 1.2.1.3
   D-Glyceraldehyde + H2O + NAD+ → (R)-Glycerate + 2 H+ + NADH  (cytosol)
   Genes: WP_090276217.1 or WP_090277730.1

Genes: WP_090277717.1, WP_090279045.1, WP_090275743.1, WP_090276217.1, WP_090277730.1